1019.4 (emmamglass/ProbioticsAndWomensHealth): Cysteine and methionine metabolism
Organism: Capnocytophaga sputigena
21 reactions and 24 genes.
The model file names no subsystems; reactions are grouped by the subsystem or pathway that their identifiers have in BiGG, VMH, KEGG or MetaCyc, so a group may be only a fragment of its pathway.
Gene identifiers with a prefix, such as cspu:CGC55_09095, appear to be sequence matches in KEGG and can belong to other species.

1. L-Cystine L-Cysteine-Lyase (Deaminating) (rxn01735_c), EC 4.4.1.1, 4.4.1.8
   L-Cystine + H2O <=> Thiocysteine + NH3 + Pyruvate  (cytosol)
   Genes: cspu:CGC55_09095 or cspu:CGC55_02875

2. Homoserine O-Succinyltransferase (rxn33981_c), EC 2.3.1.46
   L-Homoserine + Succinyl-CoA => O-Succinyl-L-homoserine + CoA  (cytosol)
   Genes: meye:TL18_05865 or cspu:CGC55_11825

3. Acetyl-CoA:L-homoserine O-acetyltransferase (rxn01303_c), EC 2.3.1.31
   Acetyl-CoA + L-Homoserine => O-Acetyl-L-homoserine + CoA  (cytosol)
   Genes: meye:TL18_05865 or cspu:CGC55_11825

4. (R)-2-hydroxyacid:NAD+ oxidoreductase (rxn04934_c), EC 1.1.1.272, 1.1.1.337
   (2R)-3-Sulfolactate + NAD <=> NADH + H+ + 3-Sulfopyruvate  (cytosol)
   Genes: capn:CBG49_07775

5. L-Cysteate:2-oxoglutarate aminotransferase (rxn33740_c), EC 2.6.1.1
   L-Cysteate + 2-Oxoglutarate <=> 3-Sulfopyruvate + L-Glutamate  (cytosol)
   Genes: cspu:CGC55_13320 or cspu:CGC55_01430

6. 3-Sulfino-L-Alanine:2-Oxoglutarate Aminotransferase (rxn33295_c), EC 2.6.1.1
   3-Sulfinoalanine + 2-Oxoglutarate <=> 3-Sulfinopyruvate + L-Glutamate  (cytosol)
   Genes: cspu:CGC55_13320 or cspu:CGC55_01430

7. CGT (rxn34671_c), EC 2.6.1.1, 2.6.1.3
   Mercaptopyruvate + L-Glutamate <=> 2-Oxoglutarate + L-Cysteine  (cytosol)
   Genes: cspu:CGC55_13320 or cspu:CGC55_01430

8. 2-keto-4-methylthiobutyrate transamination (rxn32249_c), EC 2.6.1.5, 2.6.1.57
   4-methylthio 2-oxobutyrate + L-Glutamate <=> 2-Oxoglutarate + L-Methionine  (cytosol)
   Genes: mdv:C5Q96_00430

9. Methionine Adenosyltransferase (rxn28979_c), EC 2.5.1.6
   L-Methionine + H2O + ATP => Phosphate + PPi + S-Adenosyl-L-methionine + H+  (cytosol)
   Genes: capn:CBG49_07045

10. DNA (cytosine-5-)-methyltransferase (rxn35283_c), EC 2.1.1.37
   DNA cytosine + S-Adenosyl-L-methionine <=> DNA 5-methylcytosine + S-Adenosyl-homocysteine + H+  (cytosol)
   Genes: gle:CJD39_08640 or echg:FY206_05140 or azi:AzCIB_0130 or fco:FCOL_07565 or capf:FOC45_06845 or dsw:QR90_05065

11. S-Adenosyl-L-homocysteine homocysteinylribohydrolase (rxn00143_c), EC 3.2.2.9
   H2O + S-Adenosyl-homocysteine <=> S-Ribosylhomocysteine + Adenine  (cytosol)
   Genes: cspu:CGC55_02620

12. 5'-methylthioadenosine nucleosidase (rxn30734_c), EC 3.2.2.16, 3.2.2.9
   5-Methylthioadenosine + H2O <=> 5-Methylthio-D-ribose + Adenine  (cytosol)
   Genes: cspu:CGC55_02620

13. S-Methyl-5'-Thioadenosine:Phosphate S-Methyl-5-Thio-Alpha-D-Ribosyl-Transferase (rxn01022_c), EC 2.4.2.28
   methylthioribose-1-phosphate + Adenine => Phosphate + 5-Methylthioadenosine  (cytosol)
   Genes: tmr:Tmar_1098

14. S-(5-deoxy-D-ribos-5-yl)-L-homocysteine homocysteine-lyase[(4S)-4,5-dihydroxypentan-2,3-dione-forming] (rxn14169_c), EC 4.4.1.21
   S-Ribosylhomocysteine => N-(3-Oxododecanoyl)homoserine lactone + Homocysteine  (cytosol)
   Genes: col:AM608_08900

15. 5-Methyltetrahydrofolate:L-homocysteine S-methyltransferase (rxn35345_c), EC 2.1.1.13
   Homocysteine + 5-Methyltetrahydrofolate <=> L-Methionine + Tetrahydrofolate  (cytosol)
   Genes: daa:AKL17_2636

16. 5-Methyltetrahydropteroyltriglutamate---Homocysteine S-Methyltransferase (rxn35284_c), EC 2.1.1.14
   Homocysteine + 5-Methyltetrahydropteroyltri-L-glutamate => L-Methionine + Tetrahydropteroyltri-L-glutamate  (cytosol)
   Genes: cspu:CGC55_12860

17. L-Cysteine Hydrogen-Sulfide-Lyase (Deaminating; Pyruvate-Forming) (rxn33352_c), EC 4.1.99.1, 4.4.1.1, 4.4.1.28
   L-Cysteine + H2O => H2S + NH3 + Pyruvate + H+  (cytosol)
   Genes: cspu:CGC55_09095 or cspu:CGC55_02875

18. Cysteine Synthase (rxn32343_c), EC 2.5.1.47, 2.5.1.65
   H2S + O-Acetyl-L-serine => Acetate + L-Cysteine  (cytosol)
   Genes: pfla:Pflav_073950 or capn:CBG49_10945

19. Beta-cystathionase (rxn30634_c), EC 4.4.1.8
   H2O + (2R)-2-azaniumyl-4-{[(2R)-2-azaniumyl-2-carboxylatoethyl]sulfanyl}butanoate => NH3 + Pyruvate + Homocysteine  (cytosol)
   Genes: cspu:CGC55_02875

20. Serine Acetyltransferase (rxn27109_c), EC 2.3.1.30
   Acetyl-CoA + L-Serine <=> CoA + O-Acetyl-L-serine  (cytosol)
   Genes: cspu:CGC55_02365

21. L-Serine hydro-lyase (deaminating) (rxn00426_c), EC 4.3.1.17
   L-Serine <=> Dehydroalanine + H2O  (cytosol)
   Genes: cspu:CGC55_12765

Genes: cspu:CGC55_09095, cspu:CGC55_02875, gle:CJD39_08640, echg:FY206_05140, azi:AzCIB_0130, fco:FCOL_07565, capf:FOC45_06845, dsw:QR90_05065, col:AM608_08900, capn:CBG49_07045, cspu:CGC55_02620, meye:TL18_05865, cspu:CGC55_11825, cspu:CGC55_13320, cspu:CGC55_01430, pfla:Pflav_073950, capn:CBG49_10945, capn:CBG49_07775, mdv:C5Q96_00430, daa:AKL17_2636, tmr:Tmar_1098, cspu:CGC55_02365, cspu:CGC55_12860, cspu:CGC55_12765